EMBL GEMs Dialister micraerophilus DSM 19965: Arginine and proline metabolism
Organism: Dialister micraerophilus DSM 19965
14 reactions and 9 genes.
The model file names no subsystems; reactions are grouped by the subsystem or pathway that their identifiers have in BiGG, VMH, KEGG or MetaCyc, so a group may be only a fragment of its pathway.

1. Acetylornithine deacetylase (ACODA), EC 3.5.1.16
   N2-Acetyl-L-ornithine + H2O -> Acetate + Ornithine  (cytosol)
   Genes: WP_007556108.1

2. Ornithine Decarboxylase (ORNDC), EC 4.1.1.17
   H+ + Ornithine -> CO2 + Putrescine  (cytosol)
   Genes: WP_007556206.1

3. Spermidine synthase (SPMS), EC 2.5.1.16
   S-Adenosylmethioninamine + Putrescine -> 5-Methylthioadenosine + H+ + Spermidine  (cytosol)
   Genes: WP_007555829.1

4. Methylthioadenosine nucleosidase (MTAN), EC 3.2.2.9
   5-Methylthioadenosine + H2O -> 5-Methylthio-D-ribose + Adenine  (cytosol)

5. Acetylornithine transaminase (ACOTA), EC 2.6.1.11
   N2-Acetyl-L-ornithine + 2-Oxoglutarate <-> N-Acetyl-L-glutamate 5-semialdehyde + L-Glutamate  (cytosol)

6. N-acetylornithine deacetylase (NACODA)
   N-Acetyl-L-glutamate 5-semialdehyde + H2O -> Acetate + L-Glutamate 5-semialdehyde  (cytosol)
   Genes: WP_007556108.1

7. L-glutamate 5-semialdehyde dehydratase (spontaneous) (G5SADs)
   L-Glutamate 5-semialdehyde -> 1-Pyrroline-5-carboxylate + H+ + H2O  (cytosol)
   Genes: none (spontaneous)

8. Pyrroline-5-carboxylate reductase (P5CR), EC 1.5.1.2
   1-Pyrroline-5-carboxylate + 2 H+ + NADPH -> NADP+ + L-Proline  (cytosol)
   Genes: proC

9. Pyrroline-5-carboxylate reductase(nadh) (P5CRx), EC 1.5.99.8
   1-Pyrroline-5-carboxylate + 2 H+ + NADH -> NAD+ + L-Proline  (cytosol)
   Genes: proC

10. N-acetylglutamate synthase (ACGS), EC 2.3.1.1
   Acetyl-CoA + L-Glutamate -> N-Acetyl-L-glutamate + CoA + H+  (cytosol)

11. Glutamate 5-kinase (GLU5K), EC 2.7.2.11
   ATP + L-Glutamate -> ADP + L-Glutamate 5-phosphate  (cytosol)
   Genes: WP_035062502.1

12. Glutamate-5-semialdehyde dehydrogenase (G5SD), EC 1.2.1.41
   L-Glutamate 5-phosphate + H+ + NADPH -> L-Glutamate 5-semialdehyde + NADP+ + Phosphate  (cytosol)
   Genes: WP_007555390.1

13. Adenosylmethionine decarboxylase (ADMDC), EC 4.1.1.50
   S-Adenosyl-L-methionine + H+ -> S-Adenosylmethioninamine + CO2  (cytosol)
   Genes: speD

14. Carbamoyl-phosphate synthase (glutamine-hydrolysing) (CBPS), EC 6.3.5.5
   2 ATP + L-Glutamine + H2O + Bicarbonate -> 2 ADP + Carbamoyl phosphate + L-Glutamate + 2 H+ + Phosphate  (cytosol)
   Genes: WP_007554134.1 and WP_007556426.1